One subsystem of E. coli iJR904 (bioasp/meneco-pp), a genome-scale metabolic model of an organism or community that the file does not name: 28 reactions.
The model file names no subsystems; reactions are grouped by the subsystem or pathway that their identifiers have in BiGG, VMH, KEGG or MetaCyc, so a group may be only a fragment of its pathway.

1. ADMDCr
   S-Adenosyl-L-methionine + H+ <=> CO2 + S-Adenosylmethioninamine  (cytosol)

2. Spermidine synthase, EC 2.5.1.16
   S-Adenosylmethioninamine + Putrescine => H+ + 5-Methylthioadenosine + Spermidine  (cytosol)

3. Methylthioadenosine nucleosidase, EC 3.2.2.16, 3.2.2.9
   5-Methylthioadenosine + H2O => Adenine + 5-Methylthio-D-ribose  (cytosol)

4. 5-methylthioribose kinase, EC 2.7.1.100
   5-Methylthio-D-ribose + ATP C10H12N5O13P3 => ADP C10H12N5O10P2 + H+ + 5-Methylthio-5-deoxy-D-ribose 1-phosphate  (cytosol)

5. 5-methylthioribose-1-phosphate isomerase, EC 5.3.1.23
   5-Methylthio-5-deoxy-D-ribose 1-phosphate <=> 5-Methylthio-5-deoxy-D-ribulose 1-phosphate  (cytosol)

6. 5-Methylthio-5-deoxy-D-ribulose 1-phosphate dehydratase, EC 4.2.1.109
   5-Methylthio-5-deoxy-D-ribulose 1-phosphate => H2O + 2,3-diketo-5-methylthio-1-phosphopentane  (cytosol)

7. 2 3 diketo 5 methylthio 1 phosphopentane degradation reaction
   2,3-diketo-5-methylthio-1-phosphopentane + 3 H2O => 6 H+ + 2-keto-4-methylthiobutyrate + Phosphate + Formate  (cytosol)

8. 2-keto-4-methylthiobutyrate transamination, EC 2.6.1.5, 2.6.1.57
   2-keto-4-methylthiobutyrate + glu-L => 2-Oxoglutarate + met-L  (cytosol)

9. 4-aminobutyrate transaminase, EC 2.6.1.19
   4-Aminobutanoate + 2-Oxoglutarate => glu-L + Succinic semialdehyde  (cytosol)

10. Acetylornithine transaminase, EC 2.6.1.11
   N2-Acetyl-L-ornithine + 2-Oxoglutarate <=> glu-L + N-Acetyl-L-glutamate 5-semialdehyde  (cytosol)

11. N-acetyl-g-glutamyl-phosphate reductase, EC 1.2.1.38
   N-Acetyl-L-glutamate 5-semialdehyde + NADP+ + Phosphate <=> H+ + NADPH + N-Acetyl-L-glutamyl 5-phosphate  (cytosol)

12. N-acetylornithine deacetylase
   N-Acetyl-L-glutamate 5-semialdehyde + H2O => L-Glutamate 5-semialdehyde + Acetate  (cytosol)

13. L-glutamate 5-semialdehyde dehydratase (spontaneous)
   L-Glutamate 5-semialdehyde => H+ + H2O + 1-Pyrroline-5-carboxylate  (cytosol)

14. 1-pyrroline-5-carboxylate dehydrogenase, EC 1.2.1.88, 1.5.1.12
   1-Pyrroline-5-carboxylate + 2 H2O + NAD+ => H+ + glu-L + NADH  (cytosol)

15. Glutamate 5-kinase, EC 2.7.2.11
   ATP C10H12N5O13P3 + glu-L => ADP C10H12N5O10P2 + L-Glutamate 5-phosphate  (cytosol)

16. Pyrroline-5-carboxylate reductase, EC 1.5.1.2
   1-Pyrroline-5-carboxylate + 2 H+ + NADPH => pro-L + NADP+  (cytosol)

17. Succinate-semialdehyde dehydrogenase (NAD), EC 1.2.1.16, 1.2.1.24
   H2O + NAD+ + Succinic semialdehyde => Succinate + 2 H+ + NADH  (cytosol)

18. Succinate-semialdehyde dehydrogenase (NADP), EC 1.2.1.16, 1.2.1.79
   H2O + NADP+ + Succinic semialdehyde => Succinate + 2 H+ + NADPH  (cytosol)

19. Ornithine transaminase, EC 2.6.1.13
   2-Oxoglutarate + Ornithine => L-Glutamate 5-semialdehyde + glu-L  (cytosol)

20. Putrescine Transaminase, EC 2.6.1.29, 2.6.1.82
   2-Oxoglutarate + Putrescine => glu-L + 4-Aminobutanal  (cytosol)

21. Succinylornithine transaminase, EC 2.6.1.81
   2-Oxoglutarate + N2-Succinyl-L-ornithine => glu-L + N2-Succinyl-L-glutamate 5-semialdehyde  (cytosol)

22. Spermidine acetyltransferase, EC 2.3.1.57
   Acetyl-CoA + Spermidine => H+ + N1-Acetylspermidine + CoA  (cytosol)

23. Arginine decarboxylase, EC 4.1.1.19
   arg-L + H+ => CO2 + Agmatine  (cytosol)

24. Argininosuccinate synthase, EC 6.3.4.5
   asp-L + ATP C10H12N5O13P3 + citr-L => H+ + Diphosphate + N(omega)-(L-Arginino)succinate + AMP C10H12N5O7P  (cytosol)

25. Glutathionylspermidine amidase, EC 3.5.1.-, 3.5.1.78
   Glutathionylspermidine + H2O => Reduced glutathione + Spermidine  (cytosol)

26. Ornithine Decarboxylase, EC 4.1.1.17
   H+ + Ornithine => Putrescine + CO2  (cytosol)

27. Succinylarginine dihydrolase, EC 3.5.3.23
   2 H2O + 2 H+ + N2-Succinyl-L-arginine => N2-Succinyl-L-ornithine + CO2 + 2 Ammonium  (cytosol)

28. Succinylglutamate desuccinylase, EC 3.5.1.96
   H2O + N2-Succinyl-L-glutamate => Succinate + glu-L  (cytosol)

Subsystem: Arginine and proline metabolism